glucose and glucose-1-phosphate degradation in Stanieria cyanosphaera
Subsystem of Stanieria-Cyanosphaera (paromita98/RECONSTRUCTION-OF-GENOME-SCALE-METABOLIC-MODEL), a genome-scale metabolic model of Stanieria cyanosphaera. It holds 13 reactions and 1 gene.

- D-Glucose + ATP -> H+ + ADP + D-glucose-6-phosphate in the cytosol. ATP:D-glucose 6-phosphotransferase (EC 2.7.1.1, 2.7.1.2), no gene assigned.
- Glucose-1-phosphate <-> D-glucose-6-phosphate in the cytosol. alpha-D-Glucose 1-phosphate 1,6-phosphomutase (EC 5.4.2.2, 2.7.5.1), no gene assigned.
- Ribose 1-phosphate <-> ribose-5-phosphate in the cytosol. D-Ribose 1,5-phosphomutase (EC 5.4.2.2, 2.7.5.1), no gene assigned.
- H2O + Gluconolactone -> H+ + GLCN in the cytosol. D-Glucono-1,5-lactone lactonohydrolase (EC 3.1.1.17, 3.1.1.18), encoded by NC_019748_1_1670063_1670905.
- ATP + beta-D-Glucose -> H+ + ADP + beta-D-Glucose 6-phosphate in the cytosol. ATP:beta-D-glucose 6-phosphotransferase (EC 2.7.1.1, 2.7.1.2), no gene assigned.
- Glucose-1-phosphate <-> beta-D-Glucose 6-phosphate in the cytosol. alpha-D-glucose 1,6-phosphomutase (EC 5.4.2.2, 2.7.5.1), no gene assigned.
- H2O + L-Arabinono-1,5-lactone -> H+ + L-Arabinonate in the cytosol. L-Arabinono-1,5-lactone lactonohydrolase (EC 3.1.1.17, 3.1.1.18), encoded by NC_019748_1_1670063_1670905.
- H2O + L-Gulonolactone <-> H+ + Gulonate in the cytosol. L-Gulono-1,4-lactone lactonohydrolase (EC 3.1.1.17, 3.1.1.18), encoded by NC_019748_1_1670063_1670905.
- alpha-D-Hexose 1-phosphate <-> alpha-D-Hexose 6-phosphate in the cytosol. alpha-D-Hexose 1-phosphate 1,6-phosphomutase (EC 5.4.2.2, 2.7.5.1), no gene assigned.
- H2O + 2-Oxepanone -> H+ + 6-Hydroxyhexanoate in the cytosol. epsilon-Caprolactone lactonohydrolase (EC 3.1.1.17, 3.1.1.18), encoded by NC_019748_1_1670063_1670905.
- H2O + Dehydroascorbate -> 2,3-Dioxo-L-gulonate in the cytosol. L-Dehydroascorbate lactonohydrolase (EC 3.1.1.17, 3.1.1.18), encoded by NC_019748_1_1670063_1670905.
- Ribose 1-phosphate <-> alpha-D-Ribose 5-phosphate in the cytosol. D-Ribose 1,5-phosphomutase (EC 5.4.2.2, 2.7.5.1), no gene assigned.
- ATP + ALPHA-D-GLUCOSE -> H+ + ADP + 6-O-phosphonato-alpha-D-glucopyranose in the cytosol. ATP:alpha-D-glucose 6-phosphotransferase (EC 2.7.1.1, 2.7.1.2), no gene assigned.